# Glycerolipid metabolism - Shigella flexneri 2003036
KEGG pathway sfn00561
Organism: Shigella flexneri 2003036 (Prokaryotes > Bacteria > Enterobacteria > Shigella)
The steps and any description are KEGG's general ones. This genome's genes are matched to them by orthology.
Class: Metabolism > Lipid metabolism

[Reactions]
- sn-Glycerol 3-phosphate => 1-Acyl-sn-glycerol 3-phosphate. sn-Glycerol 3-phosphate + Acyl-CoA <=> 1-Acyl-sn-glycerol 3-phosphate + CoA (R00851, EC 2.3.1.15). Catalysed by glycerol-3-phosphate O-acyltransferase: SFy_5981.
- 1-Acyl-sn-glycerol 3-phosphate => Phosphatidate. Phosphatidate + CoA <=> 1-Acyl-sn-glycerol 3-phosphate + Acyl-CoA (R02241, EC 2.3.1.51). Catalysed by 1-acyl-sn-glycerol-3-phosphate acyltransferase: SFy_4370.
- Glycerol => sn-Glycerol 3-phosphate. ATP + Glycerol <=> ADP + sn-Glycerol 3-phosphate (R00847, EC 2.7.1.30). Catalysed by glycerol kinase: SFy_5725.
- 1,2-Diacyl-sn-glycerol => Phosphatidate. ATP + 1,2-Diacyl-sn-glycerol <=> ADP + Phosphatidate (R02240, EC 2.7.1.107). Catalysed by diacylglycerol kinase (ATP): SFy_5980.
- Digalactosyl-diacylglycerol => 1,2-Diacyl-3-beta-D-galactosyl-sn-glycerol. Digalactosyl-diacylglycerol + H2O <=> 1,2-Diacyl-3-beta-D-galactosyl-sn-glycerol + D-Galactose (R04470, EC 3.2.1.22). Catalysed by alpha-galactosidase: SFy_5888.
- Glycerol <=> Glycerone. Glycerol + NAD+ <=> Glycerone + NADH + H+ (R01034, EC 1.1.1.6). Catalysed by glycerol dehydrogenase: SFy_5755.
- Glycerone => Glycerone phosphate. Phosphoenolpyruvate + Glycerone <=> Pyruvate + Glycerone phosphate (R01012, EC 2.7.1.121). Catalysed by phosphoenolpyruvate---glycerone phosphotransferase subunit DhaK: SFy_1739; phosphoenolpyruvate---glycerone phosphotransferase subunit DhaL: SFy_1738; phosphoenolpyruvate---glycerone phosphotransferase subunit DhaM: SFy_1737.
- D-Glycerate => 2-Phospho-D-glycerate. D-Glycerate + ATP <=> 2-Phospho-D-glycerate + ADP (R08572, EC 2.7.1.165). Catalysed by glycerate 2-kinase: SFy_4513.
- Acyl-[acyl-carrier protein] => Acyl phosphate. Acyl-[acyl-carrier protein] + Orthophosphate <=> Acyl phosphate + Acyl-carrier protein (R12240, EC 2.3.1.274). Catalysed by phosphate acyltransferase: SFy_1579.
